Cofactor and Prosthetic Group Biosynthesis in an organism or community that the file does not name
Subsystem of bg11-EX_photon_e:95.61-wt_30Context_Model (extrevaro/e-merlin), a genome-scale metabolic model of an organism or community that the file does not name. It holds 71 reactions and 73 genes.
The model file names no subsystems; reactions are grouped by the subsystem or pathway that their identifiers have in BiGG, VMH, KEGG or MetaCyc, so a group may be only a fragment of its pathway.

- H+ + L-Aspartate → CO2 + Beta-Alanine in the cytosol. Aspartate 1-decarboxylase (EC 4.1.1.11, 4.1.1.15), encoded by SGL_RS04385 or SGL_RS14880.
- ATP C10H12N5O13P3 + Beta-Alanine + (R)-Pantoate → H+ + Diphosphate + AMP C10H12N5O7P + (R)-Pantothenate in the cytosol. Pantothenate synthase (EC 6.3.2.1), encoded by SGL_RS10105.
- ATP C10H12N5O13P3 + (R)-Pantothenate → ADP C10H12N5O10P2 + H+ + D-4'-Phosphopantothenate in the cytosol. Pantothenate kinase (EC 2.7.1.33), encoded by SGL_RS09870.
- L-Aspartate + O2 → H+ + Hydrogen peroxide + Iminoaspartate in the cytosol. L-aspartate oxidase (EC 1.4.3.16), encoded by SGL_RS17230.
- Iminoaspartate + Dihydroxyacetone phosphate → 2 H2O + Phosphate + Quinolinate in the cytosol. Quinolinate synthase (EC 2.5.1.72), encoded by SGL_RS17340.
- 2 H+ + 5-Phospho-alpha-D-ribose 1-diphosphate + Quinolinate → CO2 + Diphosphate + Nicotinate D-ribonucleotide in the cytosol. Nicotinate-nucleotide diphosphorylase (carboxylating) (EC 2.4.2.19), encoded by SGL_RS11305.
- H+ + Adenosyl cobinamide phosphate + GTP C10H12N5O14P3 → Adenosine-GDP-cobinamide + Diphosphate in the cytosol. Adenosyl cobinamide phosphate guanyltransferase (EC 2.7.7.62), encoded by SGL_RS13535.
- Adenosine-GDP-cobinamide + N1-(alpha-D-ribosyl)-5,6-dimethylbenzimidazole → GMP C10H12N5O8P + H+ + Adenosylcobalamin in the cytosol. Adenosylcobalamin 5'-phosphate synthase (EC 2.7.8.26), encoded by SGL_RS14280.
- ATP C10H12N5O13P3 + CO2 + 7,8-Diaminononanoate ⇌ ADP C10H12N5O10P2 + 3 H+ + Phosphate + Dethiobiotin in the cytosol. Dethiobiotin synthase (EC 6.3.3.3), encoded by SGL_RS15560.
- 4 H2O + 4 ATP C10H12N5O13P3 + Adenosyl cobyrinate diamide + 4 L-Glutamine → 4 ADP C10H12N5O10P2 + 4 H+ + 4 Phosphate + 4 L-Glutamate + Adenosyl-cobyric acid in the cytosol. Adenosylcobyric acid synthase (glutamine-hydrolysing) (EC 6.3.5.10), encoded by SGL_RS15620.
- ATP C10H12N5O13P3 + L-Glutamate + L-Cysteine → ADP C10H12N5O10P2 + H+ + Phosphate + Gamma-L-Glutamyl-L-cysteine in the cytosol. Gamma-glutamylcysteine synthetase (EC 6.3.2.2), encoded by SGL_RS12490.
- ATP C10H12N5O13P3 + Glycine + Gamma-L-Glutamyl-L-cysteine → ADP C10H12N5O10P2 + H+ + Phosphate + Reduced glutathione in the cytosol. Glutathione synthetase (EC 6.3.2.3), encoded by SGL_RS06800.
- ATP C10H12N5O13P3 + L-Glutamate + TRNA (Glu) → Diphosphate + AMP C10H12N5O7P + L-Glutamyl-tRNA(Glu) in the cytosol. Glutamyl-tRNA synthetase (EC 6.1.1, 6.1.1.17, 6.1.1.24), encoded by SGL_RS14665.
- H+ + Nicotinamide adenine dinucleotide phosphate - reduced + L-Glutamyl-tRNA(Glu) → Nicotinamide adenine dinucleotide phosphate + TRNA (Glu) + L-Glutamate 1-semialdehyde in the cytosol. Glutamyl-tRNA reductase (EC 1.2.1.70), encoded by SGL_RS07880.
- L-Glutamate 1-semialdehyde → 5-Amino-4-oxopentanoate in the cytosol. Glutamate-1-semialdehyde aminotransferase (EC 5.4.3.8), encoded by SGL_RS13390.
- 2 5-Amino-4-oxopentanoate → 2 H2O + H+ + Porphobilinogen in the cytosol. Porphobilinogen synthase (EC 4.2.1.24), encoded by SGL_RS09590.
- H2O + 4 Porphobilinogen → 4 Ammonium + Hydroxymethylbilane in the cytosol. Hydroxymethylbilane synthase (EC 2.5.1.61, 4.3.1.8), encoded by SGL_RS07710.
- Hydroxymethylbilane → H2O + Uroporphyrinogen III in the cytosol. Uroporphyrinogen-III synthase (EC 4.2.1.75), encoded by SGL_RS12770.
- 2 S-Adenosyl-L-methionine + Uroporphyrinogen III → H+ + 2 S-Adenosyl-L-homocysteine + Dihydrosirohydrochlorin in the cytosol. Uroporphyrinogen methyltransferase (EC 2.1.1.107), encoded by SGL_RS14480.
- 4 H+ + Uroporphyrinogen III → 4 CO2 + Coproporphyrinogen III in the cytosol. Uroporphyrinogen decarboxylase (uroporphyrinogen III) (EC 4.1.1.37), encoded by SGL_RS16675.
- 2 H+ + O2 + Coproporphyrinogen III → 2 H2O + 2 CO2 + Protoporphyrinogen IX in the cytosol. Coproporphyrinogen oxidase (O2 required) (EC 1.3.3.3), encoded by SGL_RS03345.
- 1.5 O2 + Protoporphyrinogen IX → 3 H2O + Protoporphyrin in the cytosol. Protoporphyrinogen oxidase (aerobic) (EC 1.3.3.4), encoded by SGL_RS03055 or SGL_RS09640.
- Fe2+ + Protoporphyrin → 2 H+ + Protoheme C34H30FeN4O4 in the cytosol. Ferrochelatase (EC 4.99.1.1), encoded by SGL_RS15155.
- H2O + Protoheme C34H30FeN4O4 + Farnesyl diphosphate → Diphosphate + Heme O C49H56FeN4O5 in the cytosol. Heme O synthase (EC 2.5.1.-), encoded by SGL_RS10195.
- H2O + Heme O C49H56FeN4O5 → 4 H+ + Heme A C49H55FeN4O6 in the cytosol. Heme A synthase (EC 1.3), encoded by SGL_RS10200.
- 2 S-Adenosyl-L-methionine + Coproporphyrinogen III → 2 CO2 + 2 5'-Deoxyadenosine + 2 L-Methionine + Protoporphyrinogen IX in the cytosol. Oxygen Independent coproporphyrinogen-III oxidase (EC 1.3.98.3, 1.3.99.22), encoded by SGL_RS05455 or SGL_RS10380.
- ATP C10H12N5O13P3 + L-Glutamate + Dihydropteroate → ADP C10H12N5O10P2 + H+ + Phosphate + 7,8-Dihydrofolate in the cytosol. Dihydrofolate synthase (EC 6.3.2.12, 6.3.2.17), encoded by SGL_RS08710.
- H+ + Nicotinamide adenine dinucleotide phosphate - reduced + 7,8-Dihydrofolate ⇌ Nicotinamide adenine dinucleotide phosphate + 5,6,7,8-Tetrahydrofolate in the cytosol. Dihydrofolate reductase (EC 1.5.1.3), encoded by SGL_RS05470.
- Isopentenyl diphosphate ⇌ Dimethylallyl diphosphate in the cytosol. Isopentenyl-diphosphate D-isomerase (EC 5.3.3.2), encoded by SGL_RS11230.
- Dimethylallyl diphosphate + Isopentenyl diphosphate → Diphosphate + Geranyl diphosphate in the cytosol. Dimethylallyltranstransferase (EC 2.5.1.1), encoded by SGL_RS02445.
- Geranyl diphosphate + Isopentenyl diphosphate → Diphosphate + Farnesyl diphosphate in the cytosol. Geranyltranstransferase (EC 2.5.1.10), encoded by SGL_RS02445.
- H2O + GTP C10H12N5O14P3 → H+ + Formate + 2-Amino-4-hydroxy-6-(erythro-1,2,3-trihydroxypropyl)dihydropteridine triphosphate in the cytosol. GTP cyclohydrolase I (EC 3.5.4.16), encoded by SGL_RS14545.
- H2O + 2-Amino-4-hydroxy-6-(erythro-1,2,3-trihydroxypropyl)dihydropteridine triphosphate → H+ + Diphosphate + Dihydroneopterin monophosphate in the cytosol. Dihydroneopterin triphosphate pyrophosphatase (EC 3.6.1.67), encoded by SGL_RS05605 or SGL_RS14875 or SGL_RS16030.
- H2O + Dihydroneopterin monophosphate → Phosphate + Dihydroneopterin in the cytosol. Dihydroneopterin monophosphate dephosphorylase (EC 3.6.1, 3.6.1.-), encoded by SGL_RS05605 or SGL_RS14875 or SGL_RS16030.
- D-Ribulose 5-phosphate → H+ + 3,4-dihydroxy-2-butanone 4-phosphate + Formate in the cytosol. 3,4-Dihydroxy-2-butanone-4-phosphate synthase (EC 4.1.99.12), encoded by SGL_RS10240.
- 3,4-dihydroxy-2-butanone 4-phosphate + 4-(1-D-Ribitylamino)-5-aminouracil → 2 H2O + Phosphate + 6,7-Dimethyl-8-(1-D-ribityl)lumazine in the cytosol. Riboflavin synthase (EC 2.5.1.78, 2.5.1.9), encoded by SGL_RS06985.
- 2 6,7-Dimethyl-8-(1-D-ribityl)lumazine → Riboflavin C17H20N4O6 + 4-(1-D-Ribitylamino)-5-aminouracil in the cytosol. Riboflavin synthase (EC 2.5.1.9), encoded by SGL_RS12575.
- ATP C10H12N5O13P3 + Riboflavin C17H20N4O6 → ADP C10H12N5O10P2 + H+ + FMN C17H19N4O9P in the cytosol. Riboflavin kinase (EC 2.7.1.26), encoded by SGL_RS07670.
- ATP C10H12N5O13P3 + H+ + FMN C17H19N4O9P → Diphosphate + Flavin adenine dinucleotide oxidized in the cytosol. FMN adenylyltransferase (EC 2.7.7.2), encoded by SGL_RS07670.
- Chorismate ⇌ Isochorismate in the cytosol. Isochorismate synthase (EC 5.4.4.2), encoded by SGL_RS09915 or SGL_RS14335.
- Isochorismate + Succinate semialdehyde-thiamin diphosphate anion → Pyruvate + Thiamine diphosphate + 2-Succinyl-6-hydroxy-2,4-cyclohexadiene-1-carboxylate in the cytosol. 2-succinyl-6-hydroxy-2,4-cyclohexadiene 1-carboxylate synthase, encoded by SGL_RS14335.
- 2-Succinyl-6-hydroxy-2,4-cyclohexadiene-1-carboxylate → H2O + O-Succinylbenzoate in the cytosol. O-succinylbenzoate-CoA synthase (EC 4.2.1.113), encoded by SGL_RS13720.
- ATP C10H12N5O13P3 + Coenzyme A + O-Succinylbenzoate → Diphosphate + AMP C10H12N5O7P + O-Succinylbenzoyl-CoA in the cytosol. O-succinylbenzoate-CoA ligase (EC 6.2.1.26), encoded by SGL_RS14105.
- O-Succinylbenzoyl-CoA → Coenzyme A + 1,4-Dihydroxy-2-naphthoate in the cytosol. Naphthoate synthase (EC 4.1.3.36), encoded by SGL_RS06810.
- H+ + Pyruvate + Glyceraldehyde 3-phosphate → CO2 + 1-deoxy-D-xylulose 5-phosphate in the cytosol. 1-deoxy-D-xylulose 5-phosphate synthase (EC 2.2.1.7), encoded by SGL_RS04515.
- H+ + Nicotinamide adenine dinucleotide phosphate - reduced + 1-deoxy-D-xylulose 5-phosphate → Nicotinamide adenine dinucleotide phosphate + 2-C-methyl-D-erythritol 4-phosphate in the cytosol. 1-deoxy-D-xylulose reductoisomerase (EC 1.1.1.267), encoded by SGL_RS13380.
- H+ + CTP C9H12N3O14P3 + 2-C-methyl-D-erythritol 4-phosphate → Diphosphate + 4-(cytidine 5'-diphospho)-2-C-methyl-D-erythritol in the cytosol. 2-C-methyl-D-erythritol 4-phosphate cytidylyltransferase (EC 2.7.7.60), encoded by SGL_RS11415.
- ATP C10H12N5O13P3 + 4-(cytidine 5'-diphospho)-2-C-methyl-D-erythritol → ADP C10H12N5O10P2 + H+ + 2-phospho-4-(cytidine 5'-diphospho)-2-C-methyl-D-erythritol in the cytosol. 4-(cytidine 5'-diphospho)-2-C-methyl-D-erythritol kinase (EC 2.7.1.148), encoded by SGL_RS02315.
- 2-phospho-4-(cytidine 5'-diphospho)-2-C-methyl-D-erythritol → CMP C9H12N3O8P + 2-C-methyl-D-erythritol 2,4-cyclodiphosphate in the cytosol. 2-C-methyl-D-erythritol 2,4-cyclodiphosphate synthase (EC 4.6.1.12), encoded by SGL_RS06450.
- Nicotinamide adenine dinucleotide + 1-deoxy-D-xylulose 5-phosphate + O-Phospho-4-hydroxy-L-threonine → 2 H2O + H+ + Nicotinamide adenine dinucleotide - reduced + CO2 + Phosphate + Pyridoxine 5'-phosphate in the cytosol. Pyridoxine 5'-phosphate synthase, encoded by SGL_RS16360.
- O2 + Pyridoxine 5'-phosphate ⇌ Hydrogen peroxide + Pyridoxal 5'-phosphate in the cytosol. Pyridoxine 5'-phosphate oxidase (EC 1.4.3.5), encoded by SGL_RS10830.
- ATP C10H12N5O13P3 + L-Cysteine + 1-deoxy-D-xylulose 5-phosphate + L-Tyrosine → H2O + H+ + CO2 + Diphosphate + AMP C10H12N5O7P + L-Alanine + 4-Hydroxy-benzyl alcohol + 4-Methyl-5-(2-phosphoethyl)-thiazole in the cytosol. Thiazole phosphate synthesis, encoded by SGL_RS13810 and SGL_RS14260.
- H+ + 4-Methyl-5-(2-phosphoethyl)-thiazole + 2-Methyl-4-amino-5-hydroxymethylpyrimidine diphosphate → Diphosphate + Thiamin monophosphate in the cytosol. Thiamine-phosphate diphosphorylase (EC 2.5.1.3), encoded by SGL_RS03970.
- ATP C10H12N5O13P3 + Thiamin monophosphate ⇌ ADP C10H12N5O10P2 + Thiamine diphosphate in the cytosol. Thiamine-phosphate kinase (EC 2.7.4.16), encoded by SGL_RS03020.
- H+ + 2-Oxoglutarate + Thiamine diphosphate → CO2 + Succinate semialdehyde-thiamin diphosphate anion in the cytosol. 2-oxoglutarate decarboxylase (EC 4.1.1.71), encoded by SGL_RS14335.
- H+ + L-Alanine + Pimeloyl-CoA ⇌ CO2 + Coenzyme A + 8-Amino-7-oxononanoate in the cytosol. 8-amino-7-oxononanoate synthase (EC 2.3.1.47), encoded by SGL_RS14860.
- ATP C10H12N5O13P3 + Nicotinamide adenine dinucleotide → ADP C10H12N5O10P2 + H+ + Nicotinamide adenine dinucleotide phosphate in the cytosol. NAD kinase (EC 2.7.1.23), encoded by SGL_RS09345 or SGL_RS12025.
- ATP C10H12N5O13P3 + H+ + NMN C11H14N2O8P → Nicotinamide adenine dinucleotide + Diphosphate in the cytosol. Nicotinamide-nucleotide adenylyltransferase (EC 2.7.7.1, 2.7.7.18), encoded by SGL_RS16030.
- H2O + 3-Methyl-2-oxobutanoate + 5,10-Methylenetetrahydrofolate → 5,6,7,8-Tetrahydrofolate + 2-Dehydropantoate in the cytosol. 3-methyl-2-oxobutanoate hydroxymethyltransferase (EC 2.1.2.11), encoded by SGL_RS16615.
- H+ + Nicotinamide adenine dinucleotide phosphate - reduced + 2-Dehydropantoate → Nicotinamide adenine dinucleotide phosphate + (R)-Pantoate in the cytosol. 2-dehydropantoate 2-reductase (EC 1.1.1.169), encoded by SGL_RS17215.
- H+ + 3-Octaprenyl-4-hydroxybenzoate → CO2 + 2-Octaprenylphenol in the cytosol. Octaprenyl-hydroxybenzoate decarboxylase (EC 4.1.1.98), encoded by SGL_RS02795 or SGL_RS03420.
- ATP C10H12N5O13P3 + L-Threonine → ADP C10H12N5O10P2 + H+ + L-Threonine O-3-phosphate in the cytosol. L threonine kinase (EC 2.7.1.177), encoded by SGL_RS16190.
- H+ + L-Threonine O-3-phosphate → CO2 + D-1-Aminopropan-2-ol O-phosphate in the cytosol. L threonine phosphate decarboxylase (EC 4.1.1.81), encoded by SGL_RS06405.
- H2O + O2 + Pyridoxamine 5'-phosphate → Ammonium + Hydrogen peroxide + Pyridoxal 5'-phosphate in the cytosol. Pyridoxamine 5'-phosphate oxidase (EC 1.4.3.5), encoded by SGL_RS10830.
- L-Glutamine + Chorismate → L-Glutamate + 4-amino-4-deoxychorismate in the cytosol. 4-amino-4-deoxychorismate synthase (EC 2.6.1.85), encoded by SGL_RS10370.
- 4-amino-4-deoxychorismate → H+ + Pyruvate + 4-Aminobenzoate in the cytosol. 4-aminobenzoate synthase (EC 4.1.3.38), encoded by SGL_RS07250.
- H+ + N-((R)-4-Phosphopantothenoyl)-L-cysteine → CO2 + Pantetheine 4'-phosphate in the cytosol. Phosphopantothenoylcysteine decarboxylase (EC 4.1.1.36), encoded by SGL_RS08945.
- ATP C10H12N5O13P3 + H+ + Pantetheine 4'-phosphate ⇌ Diphosphate + Dephospho-CoA in the cytosol. Pantetheine-phosphate adenylyltransferase (EC 2.7.7.3), encoded by SGL_RS15225.
- ATP C10H12N5O13P3 + Dephospho-CoA → ADP C10H12N5O10P2 + H+ + Coenzyme A in the cytosol. Dephospho-CoA kinase (EC 2.7.1.24), encoded by SGL_RS16940.
- H+ + Nicotinamide adenine dinucleotide phosphate - reduced + 5-Amino-6-(5'-phosphoribosylamino)uracil → Nicotinamide adenine dinucleotide phosphate + 5-Amino-6-(5'-phosphoribitylamino)uracil in the cytosol. 5-amino-6-(5-phosphoribosylamino)uracil reductase (EC 1.1.1.193), encoded by SGL_RS13965.
- H2O + 5-Amino-6-(5'-phosphoribitylamino)uracil → Phosphate + 4-(1-D-Ribitylamino)-5-aminouracil in the cytosol. Pyrimidine phosphatase (EC 3.1.3.-, 3.1.3.104), encoded by SGL_RS13795.